One subsystem of EMBL GEMs Lactobacillus sakei FAM18311, a genome-scale metabolic model of Lactobacillus sakei FAM18311: 8 reactions and 7 genes.
The model file names no subsystems; reactions are grouped by the subsystem or pathway that their identifiers have in BiGG, VMH, KEGG or MetaCyc, so a group may be only a fragment of its pathway.

- 2-Dehydro-3-deoxy-D-gluconate 6-phosphate => Glyceraldehyde 3-phosphate + Pyruvate in the cytosol. 2-dehydro-3-deoxy-phosphogluconate aldolase (EC 4.1.2.55), no gene assigned.
- D-Erythrose 4-phosphate + D-Xylulose 5-phosphate <=> D-Fructose 6-phosphate + Glyceraldehyde 3-phosphate in the cytosol. Transketolase (EC 2.2.1.1), no gene assigned.
- D-Glucose 6-phosphate + NADP+ <=> 6-phospho-D-glucono-1,5-lactone + H+ + NADPH in the cytosol. Glucose 6-phosphate dehydrogenase (EC 1.1.1.49), encoded by WP_061827234.1.
- 6-phospho-D-glucono-1,5-lactone + H2O => 6-Phospho-D-gluconate + H+ in the cytosol. 6-phosphogluconolactonase (EC 3.1.1.31), encoded by WP_076632205.1.
- 6-Phospho-D-gluconate + NADP+ => CO2 + NADPH + D-Ribulose 5-phosphate in the cytosol. Phosphogluconate dehydrogenase (EC 1.1.1.44), encoded by WP_011375079.1 or WP_076631982.1.
- D-Ribulose 5-phosphate <=> D-Xylulose 5-phosphate in the cytosol. Ribulose 5-phosphate 3-epimerase (EC 5.1.3.1), encoded by WP_011374403.1.
- Alpha-D-Ribose 5-phosphate <=> D-Ribulose 5-phosphate in the cytosol. Ribose-5-phosphate isomerase (EC 5.3.1.6), encoded by WP_011375375.1.
- D-Glucose 6-phosphate <=> Beta D glucose 6 phosphate in the cytosol. Glucose 6 phosphate isomerase (EC 5.3.1.9), encoded by WP_056948732.1.

Subsystem: Pentose phosphate pathway